Glycine, serine, alanine, and threonine metabolism in Staphylococcus aureus M0306
Subsystem of AGORA2 Staphylococcus aureus M0306, a genome-scale metabolic model of Staphylococcus aureus M0306, version 2.01. It holds 22 reactions and 23 genes.

reaction | equation | compartment | EC | gene rule | PMID
aspartate kinase, irreversible | L-aspartate + ATP → 4-Phospho-L-aspartate + ADP | cytosol | - | 1158521.3.1306.peg or 1158521.3.1371.peg | -
aspartate-semialdehyde dehydrogenase | L-Aspartate 4-semialdehyde + NADP+ + phosphate ⇌ 4-Phospho-L-aspartate + H+ + NADPH | cytosol | 1.2.1.11 | 1158521.3.1372_2.peg | -
choline dehydrogenase | Choline + NAD+ → betaine aldehyde + H+ + NADH | cytosol | 1.1.1.-, 1.1.1.1 | UGQ_RS16895 | -
betaine-aldehyde dehydrogenase | betaine aldehyde + H2O + NAD+ → glycine betaine + 2 H+ + NADH | cytosol | 1.2.1.8 | UGQ_RS16900 | -
betaine-aldehyde dehydrogenase | betaine aldehyde + H2O + NADP+ → glycine betaine + 2 H+ + NADPH | cytosol | 1.2.1.8 | UGQ_RS16900 | -
glycerate dehydrogenase | H+ + 3-hydroxypyruvate + NADH ⇌ D-glycerate + NAD+ | cytosol | 1.1.1.29 | UGQ_RS15390 or UGQ_RS08275 | -
Glycerate dehydrogenase (NADP) | H+ + 3-hydroxypyruvate + NADPH ⇌ D-glycerate + NADP+ | cytosol | 1.1.1.79, 1.1.1.81 | UGQ_RS08275 or UGQ_RS15390 | -
homoserine dehydrogenase (NADH) | L-homoserine + NAD+ ⇌ L-Aspartate 4-semialdehyde + H+ + NADH | cytosol | 1.1.1.3 | 1158521.3.1307.peg | -
homoserine dehydrogenase (NADPH) | L-homoserine + NADP+ ⇌ L-Aspartate 4-semialdehyde + H+ + NADPH | cytosol | 1.1.1.3 | 1158521.3.1307.peg | -
homoserine kinase | ATP + L-homoserine → ADP + H+ + O-phosphonato-L-homoserine(2-) | cytosol | 2.7.1.39 | 1158521.3.1309_6.peg | -
Threonine Synthase | H2O + O-phosphonato-L-homoserine(2-) → phosphate + L-threonine | cytosol | 4.2.3.1 | 1158521.3.1308.peg | -
Threonine aldolase | L-threonine → Acetaldehyde + Glycine | cytosol | - | 1158521.3.1295.peg | -
glycine-cleavage complex | Glycine + H+ + Lipoylprotein → S-Aminomethyldihydrolipoylprotein + CO2 | cytosol | 1.4.4.2 | UGQ_RS11565 or UGQ_RS11570 | -
glycine cleavage complex | S-Aminomethyldihydrolipoylprotein + 5,6,7,8-Tetrahydrofolate → Dihydrolipolprotein + 5,10-Methylenetetrahydrofolate + Ammonium | cytosol | 2.1.2.10 | UGQ_RS11575 and UGQ_RS07710 | -
glycine-cleavage complex | Dihydrolipolprotein + NAD+ → H+ + Lipoylprotein + NADH | cytosol | 1.8.1.4 | (UGQ_RS07710 and unknown gene) or (UGQ_RS11570 and UGQ_RS07710 and UGQ_RS11565) | -
Glycine Hydroxymethyltransferase, Reversible | L-serine + 5,6,7,8-Tetrahydrofolate ⇌ Glycine + H2O + 5,10-Methylenetetrahydrofolate | cytosol | 2.1.2.1 | 1158521.3.2068.peg | -
glycine C-acetyltransferase irreversible | Acetyl-CoA + Glycine → L-2-amino-3-oxobutanoic acid + CoA | cytosol | - | 1158521.3.468_4.peg | -
L-threonine dehydrogenase | NAD+ + L-threonine → L-2-amino-3-oxobutanoic acid + H+ + NADH | cytosol | 1.1.1.103 | 1158521.3.471.peg | -
L-Threonine Deaminase | L-threonine → 2-Oxobutanoate + Ammonium | cytosol | 4.3.1.19 | 1158521.3.1415_2.peg or 1158521.3.2017_3.peg | -
3-Phospho-D-glycerateNAD+ 2-oxidoreductase | 3-Phospho-D-glycerate + NAD+ ⇌ 3-phosphonatooxypyruvate(3-) + H+ + NADH | cytosol | 1.1.1.95 | UGQ_RS12475 | -
Phosphoserine Transaminase | 3-phosphonatooxypyruvate(3-) + L-glutamate → 2-Oxoglutarate + O-Phospho-L-serine | cytosol | 2.6.1.52 | 1158521.3.1698_3.peg | -
Phosphoserine Phosphatase (L-Serine) | H2O + O-Phospho-L-serine → phosphate + L-serine | cytosol | 3.1.3.3 | 1158521.3.1700_4.peg | -